# De Novo Triacylglycerol Biosynthesis TG(21:0/21:0/16:0) (SMP0104694, PW105735)

Organism: Rattus norvegicus
Category: Metabolite Pathway / Metabolic

## Summary
A triglyceride (TG, triacylglycerol, TAG, or triacylglyceride) is an ester derived from glycerol and three fatty acids. Triglycerides are the main constituents of body fat in humans and other animals, as well as vegetable fat. They are also present in the blood to enable the bidirectional transference of adipose fat and blood glucose from the liver, and are a major component of human skin oils (Wikipedia). De novo biosynthesis of triglycerides is also known as the phosphatidic acid pathway, and it is mainly associated with the liver and adipose tissue. All membrane-localized enzymes are coloured dark green in the image. First, dihydroxyacetone phosphate (or glycerone phosphate) from glycolysis is used by the cytosolic enzyme glycerol-3-phosphate dehydrogenase [NAD(+)] to synthesize sn-glycerol 3-phosphate. Second, the mitochondrial outer membrane enzyme glycerol-3-phosphate acyltransferase esterifies an acyl-group to the sn-1 position of sn-glycerol 3-phosphate to form 1-acyl-sn-glycerol 3-phosphate (lysophosphatidic acid or LPA). The next three steps are localized to the endoplasmic reticulum membrane. The enzyme 1-acyl-sn-glycerol-3-phosphate acyltransferase converts LPA into phosphatidic acid (1,2-diacyl-sn-glycerol 3-phosphate) by esterifying an acyl-group to the sn-2 position of the glycerol backbone. Next, magnesium-dependent phosphatidate phosphatase catalyzes the conversion of phosphatidic acid into diacylglycerol. Last, the enzyme diacylglycerol O-acyltransferase synthesizes triacylglycerol from diacylglycerol and a fatty acyl-CoA.

## Steps
1. NADH + Dihydroxyacetone phosphate + Hydrogen Ion => NAD + Glycerol 3-phosphate; enzyme: Glycerol-3-phosphate dehydrogenase [NAD(+)], cytoplasmic (Gpd1l)
2. Heneicosanoyl-CoA + Glycerol 3-phosphate => Coenzyme A + LPA(21:0/0:0); enzyme: Glycerol-3-phosphate acyltransferase 2, mitochondrial (Gpat2)
3. Transport: LPA(21:0/0:0) [Mitochondrial Outer Membrane] => LPA(21:0/0:0) [Endoplasmic Reticulum Membrane]
4. Heneicosanoyl-CoA + LPA(21:0/0:0) => Coenzyme A + PA(21:0/21:0); enzyme: 1-acylglycerol-3-phosphate O-acyltransferase 1
5. Water + PA(21:0/21:0) => Phosphate + DG(21:0/21:0/0:0); enzyme: Lipin 2
6. Palmityl-CoA + DG(21:0/21:0/0:0) => Coenzyme A + TG(21:0/21:0/16:0); enzyme: Diacylglycerol O-acyltransferase (Dgat1)

## Linked pathways
Glycolysis via Dihydroxyacetone phosphate

## Proteins
Glycerol-3-phosphate dehydrogenase [NAD(+)] (Gpd1l, D3ZAP9); Glycerol-3-phosphate acyltransferase 2, mitochondrial (Gpat2, D3ZI76); 1-acylglycerol-3-phosphate O-acyltransferase 1; Lipin 2; Diacylglycerol O-acyltransferase 1 (Dgat1, Q9ERM3)

## Metabolites
Coenzyme A; DG(21:0/21:0/0:0); Dihydroxyacetone phosphate; Glycerol 3-phosphate; Heneicosanoyl-CoA; Hydrogen Ion; LPA(21:0/0:0); NAD; NADH; PA(21:0/21:0); Palmityl-CoA; Phosphate; TG(21:0/21:0/16:0); Water

## References
PMID 15057822, PMID 22673903